One subsystem of BPE_RA5 (Devlin-Moyer/macaw), a genome-scale metabolic model of an organism or community that the file does not name: 24 reactions and 21 genes.

reaction | equation | compartment | EC | gene rule | PMID
chitobiose N-acetylglucosaminohydrolase | H2O + Chitobiose <=> 2 N-Acetyl-D-glucosamine | system | 3.2.1.52 | BP2080 | -
ATP:N-acetyl-D-glucosamine 1-phosphotransferase | ATP + N-Acetyl-D-glucosamine => ADP + N-Acetyl-alpha-D-glucosamine 1-phosphate | system | 2.7.1.162, 2.7.1.- | BP3328 | -
UTP:N-acetyl-alpha-D-glucosamine-1-phosphate uridylyltransferase | UTP + N-Acetyl-alpha-D-glucosamine 1-phosphate <=> Diphosphate + UDP-N-acetyl-alpha-D-glucosamine | system | 2.7.7.23 | BP3730 | -
UDP-N-acetyl-D-glucosamine 4-epimerase | UDP-N-acetyl-alpha-D-glucosamine <=> UDP-N-acetyl-D-galactosamine | system | 5.1.3.2, 5.1.3.7 | BP1630 or BP3149 | -
rxn04703 | H2O + 2 NAD+ + UDP-N-acetyl-D-galactosamine => 2 NADH + 2 H+ + UDP-N-acetyl-D-galactosaminuronic acid | system | 1.1.1.- | BP3150 or BP1629 | -
Phosphoenolpyruvate:UDP-N-acetyl-D-glucosamine 1-carboxyvinyl-transferase | UDP-N-acetyl-alpha-D-glucosamine + Phosphoenolpyruvate <=> Orthophosphate + UDP-N-acetyl-3-(1-carboxyvinyl)-D-glucosamine | system | 2.5.1.7 | BP3766 | -
UDP-N-acetylmuramate:NADP+ oxidoreductase | NAD+ + UDP-N-acetylmuramate <=> NADH + H+ + UDP-N-acetyl-3-(1-carboxyvinyl)-D-glucosamine | system | 1.3.1.98 | BP2510 | -
UDP-N-acetylmuramate:NADP+ oxidoreductase | NADP+ + UDP-N-acetylmuramate <=> NADPH + H+ + UDP-N-acetyl-3-(1-carboxyvinyl)-D-glucosamine | system | 1.3.1.98 | BP2510 | -
UDP-N-acetylglucosamine hydro-lyase (inverting; UDP-2-acetamido-2,6-dideoxy-beta-L-arabino-hexos-4-ulose-forming) | UDP-N-acetyl-alpha-D-glucosamine => H2O + UDP-2-acetamido-2,6-dideoxy-beta-L-arabino-hexos-4-ulose | system | 4.2.1.115 | BP0082 | -
Acetyl-CoA:D-glucosamine-1-phosphate N-acetyltransferase | Acetyl-CoA + alpha-D-Glucosamine 1-phosphate <=> CoA + N-Acetyl-alpha-D-glucosamine 1-phosphate | system | 2.3.1.157 | BP3730 | -
UDP-glucuronate 4-epimerase | UDP-glucuronate <=> UDP-D-galacturonate | system | 5.1.3.6 | BP0109 | -
D-Glucosamine 1-phosphate 1,6-phosphomutase; | alpha-D-Glucosamine 1-phosphate <=> D-Glucosamine 6-phosphate | system | 5.4.2.10 | BP1075 | -
CDP-4-dehydro-3,6-dideoxy-D-glucose:NAD+ 3-oxydoreductase | NADH + H+ + CDP-4-dehydro-6-deoxy-D-glucose => H2O + NAD+ + CDP-4-dehydro-3,6-dideoxy-D-glucose | system | 1.17.1.1 | BP1817 or BP0362 | -
CDP-4-dehydro-3,6-dideoxy-D-glucose:NADP+ 3-oxydoreductase | NADPH + H+ + CDP-4-dehydro-6-deoxy-D-glucose => H2O + NADP+ + CDP-4-dehydro-3,6-dideoxy-D-glucose | system | 1.17.1.1 | BP1817 or BP0362 | -
CDP-3,6-dideoxy-D-glucose 2-epimerase | CDP-3,6-dideoxy-D-glucose <=> CDP-3,6-dideoxy-D-mannose | system | 5.1.3.10 | BP0109 | -
rxn07474 | L-Glutamate + UDP-L-Ara4O => 2-Oxoglutarate + UDP-L-Ara4N | system | 2.6.1.87 | BP0088 | -
UDP-4-deoxy-4-formamido-L-arabinose:undecaprenyl-phosphate 4-deoxy-4-formamido-L-arabinosyltransferase | UDP-L-Ara4FN + di-trans,poly-cis-Undecaprenyl phosphate => UDP + Undecaprenyl phosphate alpha-L-Ara4FN | system | 2.4.2.53 | BP0399 | -
UDP-N-acetyl-2-amino-2-deoxy-alpha-D-glucuronate:NAD+ 3-oxidoreductase | NAD+ + UDP-N-acetyl-2-amino-2-deoxy-D-glucuronate => NADH + H+ + UDP-2-acetamido-2-deoxy-alpha-D-ribo-hex-3-uluronate | system | 1.1.1.335 | BP0093 | -
UDP-2-acetamido-3-amino-2,3-dideoxy-alpha-D-glucuronate:2-oxoglutarate aminotransferase | L-Glutamate + UDP-2-acetamido-2-deoxy-alpha-D-ribo-hex-3-uluronate => 2-Oxoglutarate + UDP-2-acetamido-3-amino-2,3-dideoxy-alpha-D-glucuronate | system | 2.6.1.98 | BP0091 | -
acetyl-CoA:UDP-2-acetamido-3-amino-2,3-dideoxy-alpha-D-glucuronate 3-N-acetyltransferase | Acetyl-CoA + UDP-2-acetamido-3-amino-2,3-dideoxy-alpha-D-glucuronate => CoA + UDP-2,3-diacetamido-2,3-dideoxy-alpha-D-glucuronate | system | 2.3.1.201 | BP0092 | -
2,3-diacetamido-2,3-dideoxy-alpha-D-glucuronate 2-epimerase | UDP-2,3-diacetamido-2,3-dideoxy-alpha-D-glucuronate => UDP-2,3-diacetamido-2,3-dideoxy-alpha-D-mannuronate | system | 5.1.3.23 | BP0090 | -
GDP-4-amino-4,6-dideoxy-alpha-D-mannose:2-oxoglutarate aminotransferase | L-Glutamate + GDP-4-dehydro-6-deoxy-D-mannose => 2-Oxoglutarate + GDP-4-amino-4,6-dideoxy-alpha-D-mannose | system | 2.6.1.102 | BP0088 | -
ATP:N-acetylmuramate 1-phosphotransferase | ATP + N-Acetylmuramate <=> ADP + N-Acetylmuramic acid alpha-1-phosphate | system | 2.7.1.- | BP3328 | -
UTP:N-acetyl-alpha-D-muramate-1-phosphate uridylyltransferase | UTP + N-Acetylmuramic acid alpha-1-phosphate <=> Diphosphate + UDP-N-acetylmuramate | system | 2.7.7.- | BP3327 | -

Subsystem: Amino sugar and nucleotide sugar metabolism